# Butanoate metabolism - Planococcus sp. 11815
KEGG pathway plao00650
Organism: Planococcus sp. 11815 (Prokaryotes > Bacteria > Bacilli > Planococcus)
Derived from the reference map by orthology, which does not show that the pathway is active here.
Only part of this genome's gene assignments is listed here.
Class: Metabolism > Carbohydrate metabolism

Reactions:
- Succinate <=> Fumarate. Quinone + Succinate <=> Hydroquinone + Fumarate (R02164, EC 1.3.5.1). Catalysed by succinate dehydrogenase flavoprotein subunit: sdhA (M1Q06_07080).
